# Novobiocin biosynthesis - Campylobacter jejuni 32488
KEGG pathway cjz00401
Organism: Campylobacter jejuni 32488 (Prokaryotes > Bacteria > Campylobacterota > Campylobacter)
Projected from a reference pathway through KEGG orthologs, so not all of it need apply to this organism.
Class: Metabolism > Biosynthesis of other secondary metabolites

Reactions
- L-Tyrosine <=> 3-(4-Hydroxyphenyl)pyruvate. L-Tyrosine + 2-Oxoglutarate <=> 3-(4-Hydroxyphenyl)pyruvate + L-Glutamate (R00734, EC 2.6.1.1, 2.6.1.9). Catalysed by aspartate aminotransferase: M635_08115; histidinol-phosphate aminotransferase: M635_05885.
- Prephenate => 3-(4-Hydroxyphenyl)pyruvate. Prephenate + NAD+ <=> 3-(4-Hydroxyphenyl)pyruvate + CO2 + NADH + H+ (R01728, EC 1.3.1.12). Catalysed by prephenate dehydrogenase: M635_04995.
